A KEGG organism pathway
Organism: Synechococcus sp. WH 8109 (Prokaryotes > Bacteria > Cyanobacteriota > Synechococcus)
Projected from a reference pathway through KEGG orthologs, so not all of it need apply to this organism.

Reaction sequence 1:
(1) Pantothenate => D-4'-Phosphopantothenate. ATP + Pantothenate <=> ADP + D-4'-Phosphopantothenate (R03018, EC 2.7.1.33). Catalysed by type III pantothenate kinase: Syncc8109_2390.
(2) D-4'-Phosphopantothenate => (R)-4'-Phosphopantothenoyl-L-cysteine. CTP + D-4'-Phosphopantothenate + L-Cysteine <=> CMP + Diphosphate + (R)-4'-Phosphopantothenoyl-L-cysteine (R04231, EC 6.3.2.5). Catalysed by phosphopantothenoylcysteine decarboxylase / phosphopantothenate---cysteine ligase: dfp (Syncc8109_0302).
(3) (R)-4'-Phosphopantothenoyl-L-cysteine => Pantetheine 4'-phosphate. (R)-4'-Phosphopantothenoyl-L-cysteine <=> Pantetheine 4'-phosphate + CO2 (R03269, EC 4.1.1.36). Catalysed by phosphopantothenoylcysteine decarboxylase / phosphopantothenate---cysteine ligase: dfp.
(4) Pantetheine 4'-phosphate <=> Dephospho-CoA. ATP + Pantetheine 4'-phosphate <=> Diphosphate + Dephospho-CoA (R03035, EC 2.7.7.3). Catalysed by pantetheine-phosphate adenylyltransferase: coaD (Syncc8109_1293).
(5) Dephospho-CoA => CoA. ATP + Dephospho-CoA <=> ADP + CoA (R00130, EC 2.7.1.24). Catalysed by dephospho-CoA kinase: coaE (Syncc8109_2593).

Reaction sequence 2 (genes listed for only part of it):
(1) L-Valine <=> 3-Methyl-2-oxobutanoic acid. L-Valine + 2-Oxoglutarate <=> 3-Methyl-2-oxobutanoic acid + L-Glutamate (R01214, EC 2.6.1.42). Catalysed by branched-chain amino acid aminotransferase: ilvE (Syncc8109_1302).
(2) 3-Methyl-2-oxobutanoic acid => 2-Dehydropantoate. 5,10-Methylenetetrahydrofolate + 3-Methyl-2-oxobutanoic acid + H2O <=> Tetrahydrofolate + 2-Dehydropantoate (R01226, EC 2.1.2.11). Catalysed by 3-methyl-2-oxobutanoate hydroxymethyltransferase: panB (Syncc8109_1882).
(3) 2-Dehydropantoate <=> (R)-Pantoate. Reaction R02472. No gene is listed for this step.
(4) New starting compound: L-Aspartate => beta-Alanine. Reaction R00489. No gene is listed for this step.
(5) (R)-Pantoate + beta-Alanine => Pantothenate. ATP + (R)-Pantoate + beta-Alanine <=> AMP + Diphosphate + Pantothenate (R02473, EC 6.3.2.1). Catalysed by pantoate ligase / CMP/dCMP kinase: panC (Syncc8109_0433).

Further reactions:
3-Aminopropanal => beta-Alanine. 3-Aminopropanal + NAD+ + H2O <=> beta-Alanine + NADH + H+ (R00904, EC 1.2.1.3). Catalysed by aldehyde dehydrogenase (NAD+): Syncc8109_0544.
CoA + Apo-[acyl-carrier protein] => Acyl-carrier protein + Adenosine 3',5'-bisphosphate. CoA + Apo-[acyl-carrier protein] <=> Adenosine 3',5'-bisphosphate + Acyl-carrier protein (R01625, EC 2.7.8.-). Catalysed by 4'-phosphopantetheinyl transferase: Syncc8109_0785.
Pyruvate => (S)-2-Acetolactate. (S)-2-Acetolactate + CO2 <=> 2 Pyruvate (R00226, EC 2.2.1.6). Catalysed by acetolactate synthase I/II/III large subunit: ilvB (Syncc8109_1985); acetolactate synthase I/III small subunit: ilvN (Syncc8109_2092).
(S)-2-Acetolactate => (R)-2,3-Dihydroxy-3-methylbutanoate. (R)-2,3-Dihydroxy-3-methylbutanoate + NADP+ <=> (S)-2-Acetolactate + NADPH + H+ (R04439, EC 1.1.1.86). Catalysed by ketol-acid reductoisomerase: ilvC (Syncc8109_1889).
(R)-2,3-Dihydroxy-3-methylbutanoate => 3-Methyl-2-oxobutanoic acid. (R)-2,3-Dihydroxy-3-methylbutanoate <=> 3-Methyl-2-oxobutanoic acid + H2O (R04441, EC 4.2.1.9). Catalysed by dihydroxy-acid dehydratase: ilvD (Syncc8109_1431).
3-Ureidopropionate => beta-Alanine. 3-Ureidopropionate + H2O <=> beta-Alanine + CO2 + Ammonia (R00905, EC 3.5.1.6). Catalysed by beta-ureidopropionase / N-carbamoyl-L-amino-acid hydrolase: Syncc8109_2692.
Pantetheine => Pantetheine 4'-phosphate. ATP + Pantetheine <=> ADP + Pantetheine 4'-phosphate (R02971, EC 2.7.1.33). Catalysed by type III pantothenate kinase: Syncc8109_2390.
N-((R)-Pantothenoyl)-L-cysteine => (R)-4'-Phosphopantothenoyl-L-cysteine. ATP + N-((R)-Pantothenoyl)-L-cysteine <=> ADP + (R)-4'-Phosphopantothenoyl-L-cysteine (R04391, EC 2.7.1.33). Catalysed by type III pantothenate kinase: Syncc8109_2390.

This pathway is Pantothenate and CoA biosynthesis - Synechococcus sp. WH 8109.
KEGG pathway syh00770
Class: Metabolism > Metabolism of cofactors and vitamins

Modules complete in this genome:
Valine/isoleucine biosynthesis, pyruvate => valine / 2-oxobutanoate => isoleucine (M00019)
Coenzyme A biosynthesis, pantothenate => CoA (M00120)
